Path2Models BMID000000140654: Fatty acid elongation
Organism: Methylobacterium extorquens (strain DSM 5838 / DM4)
14 reactions and 10 genes.
The model assigns no subsystems; reactions are grouped by the KEGG pathway of their KEGG reaction, so a group may be only a fragment of its pathway. Arrows are two-way because the pipeline did not curate directions.

1. butanoyl-CoA:acetyl-CoA C-butanoyltransferase, EC 2.3.1.155, 2.3.1.16, 2.3.1.9
   CoA + 3-oxohexanoyl-CoA ⇌ acetyl-CoA(4-) + butanoyl-CoA  (intracellular)
   Genes: METD_RS18300 or METD_RS19425

2. (S)-hydroxyhexanoyl-CoA:NAD+ oxidoreductase, EC 1.1.1.211, 1.1.1.35
   H(+) + NADH(2-) + 3-oxohexanoyl-CoA ⇌ (S)-3-hydroxyhexanoyl-CoA + NAD(+)  (intracellular)
   Genes: METD_RS18285

3. (S)-Hydroxyhexanoyl-CoA hydro-lyase, EC 4.2.1.-, 4.2.1.17, 4.2.1.74
   H2O + trans-hex-2-enoyl-CoA ⇌ (S)-3-hydroxyhexanoyl-CoA  (intracellular)
   Genes: METD_RS18285 or METD_RS23945

4. (S)-hydroxyoctanoyl-CoA:NAD+ oxidoreductase, EC 1.1.1.211, 1.1.1.35
   H(+) + NADH(2-) + 3-oxooctanoyl-CoA ⇌ (S)-3-hydroxyoctanoyl-CoA + NAD(+)  (intracellular)
   Genes: METD_RS18285

5. (S)-Hydroxyoctanoyl-CoA hydro-lyase, EC 4.2.1.17, 4.2.1.74
   H2O + trans-oct-2-enoyl-CoA ⇌ (S)-3-hydroxyoctanoyl-CoA  (intracellular)
   Genes: METD_RS18285 or METD_RS23945

6. (S)-hydroxydecanoyl-CoA:NAD+ oxidoreductase, EC 1.1.1.211, 1.1.1.35
   H(+) + NADH(2-) + 3-oxodecanoyl-CoA ⇌ (S)-3-hydroxydecanoyl-CoA + NAD(+)  (intracellular)
   Genes: METD_RS18285

7. (S)-Hydroxydecanoyl-CoA hydro-lyase, EC 4.2.1.17, 4.2.1.74
   H2O + trans-dec-2-enoyl-CoA ⇌ (S)-3-hydroxydecanoyl-CoA  (intracellular)
   Genes: METD_RS18285 or METD_RS23945

8. (S)-3-hydroxydodecanoyl-CoA:NAD+ oxidoreductase, EC 1.1.1.211, 1.1.1.35
   H(+) + NADH(2-) + 3-oxolauroyl-CoA ⇌ (S)-3-hydroxylauroyl-CoA + NAD(+)  (intracellular)
   Genes: METD_RS18285

9. (S)-3-Hydroxydodecanoyl-CoA hydro-lyase, EC 4.2.1.17, 4.2.1.74
   H2O + trans-dodec-2-enoyl-CoA(4-) ⇌ (S)-3-hydroxylauroyl-CoA  (intracellular)
   Genes: METD_RS18285 or METD_RS23945

10. (S)-3-Hydroxytetradecanoyl-CoA:NAD+ oxidoreductase, EC 1.1.1.211, 1.1.1.35
   H(+) + NADH(2-) + 3-oxotetradecanoyl-CoA ⇌ (S)-3-hydroxytetradecanoyl-CoA + NAD(+)  (intracellular)
   Genes: METD_RS18285

11. (S)-3-Hydroxytetradecanoyl-CoA hydro-lyase, EC 4.2.1.17, 4.2.1.74
   H2O + trans-tetradec-2-enoyl-CoA ⇌ (S)-3-hydroxytetradecanoyl-CoA  (intracellular)
   Genes: METD_RS18285 or METD_RS23945

12. (S)-3-Hydroxyhexadecanoyl-CoA:NAD+ oxidoreductase, EC 1.1.1.211, 1.1.1.35
   H(+) + NADH(2-) + 3-oxopalmitoyl-CoA(4-) ⇌ NAD(+) + (S)-3-hydroxypalmitoyl-CoA  (intracellular)
   Genes: METD_RS18285

13. (S)-3-Hydroxyhexadecanoyl-CoA hydro-lyase, EC 4.2.1.17, 4.2.1.74
   H2O + (E)-hexadec-2-enoyl-CoA ⇌ (S)-3-hydroxypalmitoyl-CoA  (intracellular)
   Genes: METD_RS18285 or METD_RS23945

14. Palmitoyl-CoA hydrolase, EC 3.1.2.2, 3.1.2.22
   H2O + palmitoyl-CoA ⇌ H(+) + palmitate + CoA  (intracellular)
   Genes: METD_RS11870 or METD_RS14815 or METD_RS12690 or METD_RS22695 or METD_RS21115 or MetaCyc_GJA1_3238_MONOMER

Genes: METD_RS18300, METD_RS19425, METD_RS18285, METD_RS23945, METD_RS11870, METD_RS14815, METD_RS12690, METD_RS22695, METD_RS21115, MetaCyc_GJA1_3238_MONOMER